output-no-genes (NIB-SI/skm-pss-adapters): genome-scale metabolic model of an organism or community that the file does not name
File output-no-genes.sbml in the GitHub repository NIB-SI/skm-pss-adapters.

The model has 720 reactions, 963 metabolites and 0 genes. Metabolites by compartment: cytoplasm 754, nucleus 114, chloroplast 35, peroxisome 27, endoplasmic reticulum 17, extracellular 5, apoplast 3, vacuole 3, mitochondrion 2, nucleolus 2, golgi apparatus 1.
The model file names no subsystems; reactions are grouped by the subsystem or pathway that their identifiers have in BiGG, VMH, KEGG or MetaCyc, so a group may be only a fragment of its pathway.

Subsystems (reactions, genes):
- Reactions with no subsystem: 427, 0
- Exchange and demand reactions: 244, 0
- Transport: 49, 0